One subsystem of MAGs_co_8030 (ParkinsonLab/ChickenGIT_modeling), a genome-scale metabolic model of an organism or community that the file does not name: 3 reactions and 1 gene.

1. L-Glutamate:ammonia ligase (ADP-forming), EC 6.3.1.2
   NH3 + ATP + L-Glutamate => H+ + ADP + Phosphate + L-Glutamine  (cytosol)
   Genes: MAGs_co_8030_fna88_5474_4161

2. glutamine synthetase, putative, EC 6.3.1.2
   NH3 + ATP + Undecaprenyl-diphospho-N-acetylmuramoyl-(N-acetylglucosamine)-L-alanyl-D-glutamyl-L-lysyl-D-alanyl-D-alanine => H+ + ADP + Phosphate + Undecaprenyl-diphospho-N-acetylmuramoyl-(N-acetylglucosamine)-L-alanyl-D-glutaminyl-L-lysyl-D-alanyl-D-alanine  (cytosol)
   Genes: MAGs_co_8030_fna88_5474_4161

3. glutamine synthetase, putative, EC 6.3.1.2
   NH3 + ATP + Undecaprenyl-diphospho-N-acetylmuramoyl--N-acetylglucosamine-L-ala-D-glu-meso-2-6-diaminopimeloyl-D-ala-D-ala => H+ + ADP + Phosphate + Undecaprenyl-diphospho-N-acetylmuramoyl-(N-acetylglucosamine)-L-alanyl-D-glutaminyl-meso-2,6-diaminopimeloyl-D-alanyl-D-alanine  (cytosol)
   Genes: MAGs_co_8030_fna88_5474_4161

Subsystem: L-aspartate degradation III (anaerobic)